One subsystem of AGORA2 Staphylococcus aureus M1170, a genome-scale metabolic model of Staphylococcus aureus M1170, version 2.01: 160 reactions and 22 genes (part 2 of 2).

- CDP-1,2-diisotetradecanoylglycerol (12-methyl-tridecanoyl, iso-C14) + Glycerol 3-phosphate → CMP + proton + Phosphatidylglycerophosphate (12-methyltridecanoyl, iso-C14) in the cytosol. isotetradecanoyl-CDPdiacylglycerolsn-glycerol-3-phosphate 3-phosphatidyltransferase (EC 2.7.8.5), encoded by U5Y_RS14225. MetaNetX MNXR28718.
- Glycerol 3-phosphate + proton + fa3coa,Iso-C15:0 CoA Isopentadecanoyl-CoA → 1-isopentadecanoyl-sn-glycerol 3-phosphate (13-methyl-tetradecanoyl, iso-C15) + Coenzyme A in the cytosol. isopentadecanoyl-glycerol-3-phosphate O-acyltransferase (EC 2.3.1.15), encoded by U5Y_RS14575 and U5Y_RS13610. MetaNetX MNXR28665.
- 1-isopentadecanoyl-sn-glycerol 3-phosphate (13-methyl-tetradecanoyl, iso-C15) + fa3coa,Iso-C15:0 CoA Isopentadecanoyl-CoA → Coenzyme A + proton + 1,2-diisopentadecanoyl-sn-glycerol 3-phosphate (13-methyl-tetradecanoyl, iso-C15) in the cytosol. isopentadecanoyl-1-acylglycerol-3-phosphate O-acyltransferase (EC 2.3.1.51), encoded by U5Y_RS16685. MetaNetX MNXR28674.
- CTP + proton + 1,2-diisopentadecanoyl-sn-glycerol 3-phosphate (13-methyl-tetradecanoyl, iso-C15) → CDP-1,2-diisopentadecanoylglycerol (13-methyl-tetradecanoyl, iso-C15) + Diphosphate in the cytosol. isopentadecanoyl-phosphatidate cytidylyltransferase (EC 2.7.7.41), encoded by U5Y_RS14115. MetaNetX MNXR80504.
- CDP-1,2-diisopentadecanoylglycerol (13-methyl-tetradecanoyl, iso-C15) + Glycerol 3-phosphate → CMP + proton + Phosphatidylglycerophosphate (13-methyltetradecanoyl, iso-C15) in the cytosol. isopentadecanoyl-CDPdiacylglycerolsn-glycerol-3-phosphate 3-phosphatidyltransferase (EC 2.7.8.5), encoded by U5Y_RS14225. MetaNetX MNXR28719.
- Glycerol 3-phosphate + proton + fa6coa,Iso-C16:0 CoA Isohexadecanoyl-CoA → 1-isohexadecanoyl-sn-glycerol 3-phosphate (14-methyl-pentadecanoyl, iso-C16) + Coenzyme A in the cytosol. isohexadecanoyl-glycerol-3-phosphate O-acyltransferase (EC 2.3.1.15), encoded by U5Y_RS14575 and U5Y_RS13610. MetaNetX MNXR28667.
- 1-isohexadecanoyl-sn-glycerol 3-phosphate (14-methyl-pentadecanoyl, iso-C16) + fa6coa,Iso-C16:0 CoA Isohexadecanoyl-CoA → Coenzyme A + proton + 1,2-diisohexadecanoyl-sn-glycerol 3-phosphate (14-methyl-pentadecanoyl, iso-C16) in the cytosol. isohexadecanoyl-1-acylglycerol-3-phosphate O-acyltransferase (EC 2.3.1.51), encoded by U5Y_RS16685. MetaNetX MNXR28676.
- CTP + proton + 1,2-diisohexadecanoyl-sn-glycerol 3-phosphate (14-methyl-pentadecanoyl, iso-C16) → CDP-1,2-diisohexadecanoylglycerol (14-methyl-pentadecanoyl, iso-C16) + Diphosphate in the cytosol. isohexadecanoyl-phosphatidate cytidylyltransferase (EC 2.7.7.41), encoded by U5Y_RS14115. MetaNetX MNXR80506.
- CDP-1,2-diisohexadecanoylglycerol (14-methyl-pentadecanoyl, iso-C16) + Glycerol 3-phosphate → CMP + proton + Phosphatidylglycerophosphate (14-methylpentadecanoyl, iso-C16) in the cytosol. isohexadecanoyl-CDPdiacylglycerolsn-glycerol-3-phosphate 3-phosphatidyltransferase (EC 2.7.8.5), encoded by U5Y_RS14225. MetaNetX MNXR28721.
- Glycerol 3-phosphate + fa11coa, Iso-C17:0 CoA Isoheptadecanoyl-CoA → 1-isoheptadecanoyl-sn-glycerol 3-phosphate (15-methyl-hexadecanoyl, iso-C17) + Coenzyme A in the cytosol. isoheptadecanoyl-glycerol-3-phosphate O-acyltransferase (EC 2.3.1.15), encoded by U5Y_RS13610 and U5Y_RS14575. MetaNetX MNXR28662.
- 1-isoheptadecanoyl-sn-glycerol 3-phosphate (15-methyl-hexadecanoyl, iso-C17) + fa11coa, Iso-C17:0 CoA Isoheptadecanoyl-CoA → Coenzyme A + 1,2-diisoheptadecanoyl-sn-glycerol 3-phosphate (15-methyl-hexadecanoyl, iso-C17) in the cytosol. isoheptadecanoyl-1-acylglycerol-3-phosphate O-acyltransferase (EC 2.3.1.51), encoded by U5Y_RS16685. MetaNetX MNXR28672.
- CTP + proton + 1,2-diisoheptadecanoyl-sn-glycerol 3-phosphate (15-methyl-hexadecanoyl, iso-C17) → CDP-1,2-diisoheptadecanoylglycerol (15-methyl-hexadecanoyl, iso-C17) + Diphosphate in the cytosol. isoheptadecanoyl-phosphatidate cytidylyltransferase (EC 2.7.7.41), encoded by U5Y_RS14115. MetaNetX MNXR80501.
- CDP-1,2-diisoheptadecanoylglycerol (15-methyl-hexadecanoyl, iso-C17) + Glycerol 3-phosphate → CMP + proton + Phosphatidylglycerophosphate (15-methyl-hexadecanoyl, iso-C17) in the cytosol. isoheptadecanoyl-CDPdiacylglycerolsn-glycerol-3-phosphate 3-phosphatidyltransferase (EC 2.7.8.5), encoded by U5Y_RS14225. MetaNetX MNXR28716.
- Water + Phosphatidylglycerophosphate (15-methyl-hexadecanoyl, iso-C17) → Phosphatidylglycerol (15-methyl-hexadecanoyl, iso-C17) + hydrogenphosphate in the cytosol. isoheptadecanoyl-Phosphatidylglycerophosphate phosphohydrolase (EC 3.1.3.27), no gene assigned. MetaNetX MNXR28722.
- CDP-1,2-diisoheptadecanoylglycerol (15-methyl-hexadecanoyl, iso-C17) + L-serine → CMP + proton + Phosphatidylserine (15-methyl-hexadecanoyl, iso-C17) in the cytosol. isoheptadecanoyl-CDPdiacylglycerol-serine O-phosphatidyltransferase (EC 2.7.8.8), no gene assigned. MetaNetX MNXR28683.
- proton + Phosphatidylserine (15-methyl-hexadecanoyl, iso-C17) → Carbon dioxide + Phosphatidylethanolamine (15-methyl-hexadecanoyl, iso-C17) in the cytosol. isoheptadecanoyl-phosphatidylserine decarboxylase (EC 4.1.1.65), no gene assigned. MetaNetX MNXR28689.
- Water + 1,2-diisoheptadecanoyl-sn-glycerol 3-phosphate (15-methyl-hexadecanoyl, iso-C17) → 1,2-Diisoheptadecanoyl-sn-glycerol + hydrogenphosphate in the cytosol. isoheptadecanoyl-phosphatidic acid phosphatase (EC 3.1.3.4), no gene assigned. MetaNetX MNXR28695.
- 1,2-Diisoheptadecanoyl-sn-glycerol + ATP → ADP + proton + 1,2-diisoheptadecanoyl-sn-glycerol 3-phosphate (15-methyl-hexadecanoyl, iso-C17) in the cytosol. isoheptadecanoyl-Diacylglycerol kinase (EC 2.7.1.107), encoded by U5Y_RS15925. MetaNetX MNXR28710.
- CTP + Glycerol 3-phosphate + proton → CDPglycerol + Diphosphate in the cytosol. glycerol-3-phosphate cytidylyltransferase (EC 2.7.7.39), encoded by U5Y_RS11175. MetaNetX MNXR99874.
- Glycerol 3-phosphate + Nicotinamide adenine dinucleotide ⇌ Dihydroxyacetone phosphate + proton + Nicotinamide adenine dinucleotide - reduced in the cytosol. Glycerol-3-Phosphate Dehydrogenase (NAD) (EC 1.1.1.94), encoded by U5Y_RS15155. MetaNetX MNXR2438.
- Dihydroxyacetone phosphate + Water → glycerone + hydrogenphosphate in the cytosol. Alkaline Phosphatase (EC 3.1.3.1), encoded by U5Y_RS07705. MetaNetX MNXR662.
- Glycerol 3-phosphate + Nicotinamide adenine dinucleotide phosphate → Dihydroxyacetone phosphate + proton + Nicotinamide adenine dinucleotide phosphate - reduced in the cytosol. glycerol-3-phosphate dehydrogenase (NADP) (EC 1.1.1.94), encoded by U5Y_RS15155. Rhea 11099; KEGG R00844; MetaNetX MNXR99877.
- Glycerol 3-phosphate + Ubiquinone-8 → Dihydroxyacetone phosphate + Ubiquinol-8 in the cytosol. glycerol-3-phosphate dehydrogenase (ubiquinone-8) (EC 1.1.99.5), encoded by U5Y_RS14310. MetaNetX MNXR69074.
- Glycerol 3-phosphate + Menaquinone 8 → Dihydroxyacetone phosphate + Menaquinol 8 in the cytosol. glycerol-3-phosphate dehydrogenase (menaquinone-8) (EC 1.1.99.5), encoded by U5Y_RS14310. MetaNetX MNXR26706.
- 2-Demethylmenaquinone 8 + Glycerol 3-phosphate → 2-Demethylmenaquinol 8 + Dihydroxyacetone phosphate in the cytosol. glycerol-3-phosphate dehydrogenase (demethylmenaquinone-8) (EC 1.1.99.5), encoded by U5Y_RS14310. MetaNetX MNXR69075.
- Flavin adenine dinucleotide oxidized + Glycerol 3-phosphate → Dihydroxyacetone phosphate + Flavin adenine dinucleotide reduced in the cytosol. glycerol 3 phosphate dehydrogenase FAD irreversible, encoded by U5Y_RS14310.
- CDP-1,2-dioctadecanoylglycerol + L-serine → CMP + proton + phosphatidylserine (dioctadecanoyl, n-C18:0) in the cytosol. Phosphatidylserine syntase (n-C18:0) (EC 2.7.8.8), no gene assigned. MetaNetX MNXR69817.
- proton + phosphatidylserine (dioctadecanoyl, n-C18:0) → Carbon dioxide + phosphatidylethanolamine (dioctadecanoyl, n-C18:0) in the cytosol. Phosphatidylserine decarboxylase (n-C18:0) (EC 4.1.1.65), no gene assigned. MetaNetX MNXR69806.
- 1,2-Dianteisopentadecanoyl-sn-glycerol + UDPglucose ⇌ proton + Monoglucosyl-1,2 dianteisopentadecanoylglycerol + UDP in the cytosol. anteisopentadecanoyl-UDP-glucosyltransferase (monoglucosyl), encoded by U5Y_RS12560. MetaNetX MNXR80532.
- Monoglucosyl-1,2 dianteisopentadecanoylglycerol + UDPglucose ⇌ Diglucosyl-1,2 dianteisopentadecanoylglycerol + proton + UDP in the cytosol. anteisopentadecanoyl-UDP-glucosyltransferase (diglucosyl), encoded by U5Y_RS12560. MetaNetX MNXR80523.
- ATP + Coenzyme A + Pimelate → AMP + Pimeloyl-CoA + Diphosphate in the cytosol. 6-carboxyhexanoate-CoA ligase (EC 6.2.1.14), no gene assigned. MetaNetX MNXR1141.
- 1,2-Diacyl-sn-glycerol (didodecanoyl, n-C12:0) + ATP → ADP + proton + 1,2-didodecanoyl-sn-glycerol 3-phosphate in the cytosol. diacylglycerol kinase (n-C12:0) (EC 2.7.1.107), encoded by U5Y_RS15925. MetaNetX MNXR94179.
- 1,2-Diacyl-sn-glycerol (ditetradecanoyl, n-C14:0) + ATP → ADP + proton + 1,2-ditetradecanoyl-sn-glycerol 3-phosphate in the cytosol. diacylglycerol kinase (n-C14:0) (EC 2.7.1.107), encoded by U5Y_RS15925. MetaNetX MNXR94180.
- 1,2-Diacyl-sn-glycerol (ditetradec-7-enoyl, n-C14:1) + ATP → ADP + proton + 1,2-ditetradec-7-enoyl-sn-glycerol 3-phosphate in the cytosol. diacylglycerol kinase (n-C14:1) (EC 2.7.1.107), encoded by U5Y_RS15925. MetaNetX MNXR94181.
- 1,2-Diacyl-sn-glycerol (dihexadecanoyl, n-C16:0) + ATP → ADP + proton + 1,2-dihexadecanoyl-sn-glycerol 3-phosphate in the cytosol. diacylglycerol kinase (n-C16:0) (EC 2.7.1.107), encoded by U5Y_RS15925. MetaNetX MNXR82117.
- 1,2-Diacyl-sn-glycerol (dihexadec-9-enoyl, n-C16:1) + ATP → ADP + proton + 1,2-dihexadec-9-enoyl-sn-glycerol 3-phosphate in the cytosol. diacylglycerol kinase (n-C16:1) (EC 2.7.1.107), encoded by U5Y_RS15925. MetaNetX MNXR94182.
- 1,2-Diacyl-sn-glycerol (dioctadec-11-enoyl, n-C18:1) + ATP → ADP + proton + 1,2-dioctadec-11-enoyl-sn-glycerol 3-phosphate in the cytosol. diacylglycerol kinase (n-C18:1) (EC 2.7.1.107), encoded by U5Y_RS15925. MetaNetX MNXR94184.
- sn-Glycero-3-phosphocholine + Water → Choline + Glycerol 3-phosphate + proton in the cytosol. Glycerophosphodiester Phosphodiesterase (Glycerophosphocholine) (EC 3.1.4.2, 3.1.4.46), encoded by (U5Y_RS08305 or U5Y_RS13065) or (U5Y_RS12280 or U5Y_RS09210 or U5Y_RS16655). Rhea 16064; KEGG R01030; MetaNetX MNXR100410.
- 1,2-Dianteisopentadecanoyl-sn-glycerol + ATP → ADP + proton + 1,2-dianteisopentadecanoyl-sn-glycerol 3-phosphate (12-methyl-tetradecanoyl, anteiso-C15) in the cytosol. anteisopentadecanoyl-Diacylglycerol kinase (EC 2.7.1.107), encoded by U5Y_RS15925. MetaNetX MNXR28714.
- 1,2-Diisohexadecanoyl-sn-glycerol + ATP → ADP + proton + 1,2-diisohexadecanoyl-sn-glycerol 3-phosphate (14-methyl-pentadecanoyl, iso-C16) in the cytosol. isohexadecanoyl-Diacylglycerol kinase (EC 2.7.1.107), encoded by U5Y_RS15925. MetaNetX MNXR28715.
- 1,2-Diisopentadecanoyl-sn-glycerol + ATP → ADP + proton + 1,2-diisopentadecanoyl-sn-glycerol 3-phosphate (13-methyl-tetradecanoyl, iso-C15) in the cytosol. isopentadecanoyl-Diacylglycerol kinase (EC 2.7.1.107), encoded by U5Y_RS15925. MetaNetX MNXR28713.
- 1,2-Diisotetradecanoyl-sn-glycerol + ATP → ADP + proton + 1,2-diisotetradecanoyl-sn-glycerol 3-phosphate (12-methyl-tridecanoyl, iso-C14) in the cytosol. isotetradecanoyl-Diacylglycerol kinase (EC 2.7.1.107), encoded by U5Y_RS15925. MetaNetX MNXR28712.
- 1-Acyl-sn-glycero-3-phosphoethanolamine (n-C12:0) + Water → laurate + sn-Glycero-3-phosphoethanolamine + proton in the cytosol. Lysophospholipase L1 (2-acylglycerophosphoethanolamine, n-C12:0) (EC 3.1.1.5), encoded by U5Y_RS16865 or U5Y_RS14315. MetaNetX MNXR94194.
- sn-Glycero-3-phosphoethanolamine + Water → Ethanolamine + Glycerol 3-phosphate + proton in the cytosol. Glycerophosphodiester phosphodiesterase (Glycerophosphoethanolamine) (EC 3.1.4.46), encoded by (U5Y_RS08305 or U5Y_RS13065) or (U5Y_RS16655 or U5Y_RS09210 or U5Y_RS12280). MetaNetX MNXR2803.
- 1-Acyl-sn-glycero-3-phosphoethanolamine (n-C14:0) + Water → sn-Glycero-3-phosphoethanolamine + proton + tetradecanoate (n-C14:0) in the cytosol. Lysophospholipase L1 (2-acylglycerophosphoethanolamine, n-C14:0) (EC 3.1.1.5), encoded by U5Y_RS14315 or U5Y_RS16865. MetaNetX MNXR3277.
- 1-Acyl-sn-glycero-3-phosphoethanolamine (n-C14:1) + Water → sn-Glycero-3-phosphoethanolamine + proton + tetradecenoate (n-C14:1) in the cytosol. Lysophospholipase L1 (2-acylglycerophosphoethanolamine, n-C14:1) (EC 3.1.1.5), encoded by U5Y_RS16865 or U5Y_RS14315. MetaNetX MNXR94195.
- 1-Acyl-sn-glycero-3-phosphoethanolamine (n-C16:0) + Water → sn-Glycero-3-phosphoethanolamine + proton + Hexadecanoate (n-C16:0) in the cytosol. Lysophospholipase L1 (2-acylglycerophosphoethanolamine, n-C16:0) (EC 3.1.1.5), encoded by U5Y_RS14315 or U5Y_RS16865. MetaNetX MNXR3279.
- 1-Acyl-sn-glycero-3-phosphoethanolamine (n-C16:1) + Water → sn-Glycero-3-phosphoethanolamine + proton + Hexadecenoate (n-C16:1) in the cytosol. Lysophospholipase L1 (2-acylglycerophosphoethanolamine, n-C16:1) (EC 3.1.1.5), encoded by U5Y_RS16865 or U5Y_RS14315. MetaNetX MNXR94196.
- 1-Acyl-sn-glycero-3-phosphoethanolamine (n-C18:0) + Water → sn-Glycero-3-phosphoethanolamine + proton + octadecanoate (n-C18:0) in the cytosol. Lysophospholipase L1 (2-acylglycerophosphoethanolamine, n-C18:0) (EC 3.1.1.5), encoded by U5Y_RS14315 or U5Y_RS16865. MetaNetX MNXR80382.
- 1-Acyl-sn-glycero-3-phosphoethanolamine (n-C18:1) + Water → sn-Glycero-3-phosphoethanolamine + proton + octadecenoate (n-C18:1) in the cytosol. Lysophospholipase L1 (2-acylglycerophosphoethanolamine, n-C18:1) (EC 3.1.1.5), encoded by U5Y_RS16865 or U5Y_RS14315. MetaNetX MNXR80383.
- 1-Acyl-sn-glycero-3-phosphoglycerol (n-C12:0) + Water → laurate + Glycerophosphoglycerol + proton in the cytosol. Lysophospholipase L1 (2-acylglycerophosphoglycerol, n-C12:0) (EC 3.1.1.5), encoded by U5Y_RS14315 or U5Y_RS16865. MetaNetX MNXR94197.
- Glycerophosphoglycerol + Water → Glycerol 3-phosphate + Glycerol + proton in the cytosol. Glycerophosphodiester phosphodiesterase (Glycerophosphoglycerol) (EC 3.1.4.46), encoded by (U5Y_RS08305 or U5Y_RS13065) or (U5Y_RS09210 or U5Y_RS12280 or U5Y_RS16655). MetaNetX MNXR69183.
- 1-Acyl-sn-glycero-3-phosphoglycerol (n-C14:0) + Water → Glycerophosphoglycerol + proton + tetradecanoate (n-C14:0) in the cytosol. Lysophospholipase L1 (2-acylglycerophosphoglycerol, n-C14:0) (EC 3.1.1.5), encoded by U5Y_RS14315 or U5Y_RS16865. MetaNetX MNXR94198.
- 1-Acyl-sn-glycero-3-phosphoglycerol (n-C14:1) + Water → Glycerophosphoglycerol + proton + tetradecenoate (n-C14:1) in the cytosol. Lysophospholipase L1 (2-acylglycerophosphoglycerol, n-C14:1) (EC 3.1.1.5), encoded by U5Y_RS14315 or U5Y_RS16865. MetaNetX MNXR94199.
- 1-Acyl-sn-glycero-3-phosphoglycerol (n-C16:0) + Water → Glycerophosphoglycerol + proton + Hexadecanoate (n-C16:0) in the cytosol. Lysophospholipase L1 (2-acylglycerophosphoglycerol, n-C16:0) (EC 3.1.1.5), encoded by U5Y_RS16865 or U5Y_RS14315. MetaNetX MNXR94200.
- 1-Acyl-sn-glycero-3-phosphoglycerol (n-C16:1) + Water → Glycerophosphoglycerol + proton + Hexadecenoate (n-C16:1) in the cytosol. Lysophospholipase L1 (2-acylglycerophosphoglycerol, n-C16:1) (EC 3.1.1.5), encoded by U5Y_RS16865 or U5Y_RS14315. MetaNetX MNXR94201.
- 1-Acyl-sn-glycero-3-phosphoglycerol (n-C18:0) + Water → Glycerophosphoglycerol + proton + octadecanoate (n-C18:0) in the cytosol. Lysophospholipase L1 (2-acylglycerophosphoglycerol, n-C18:0) (EC 3.1.1.5), encoded by U5Y_RS14315 or U5Y_RS16865. MetaNetX MNXR94202.
- 1-Acyl-sn-glycero-3-phosphoglycerol (n-C18:1) + Water → Glycerophosphoglycerol + proton + octadecenoate (n-C18:1) in the cytosol. Lysophospholipase L1 (2-acylglycerophosphoglycerol, n-C18:1) (EC 3.1.1.5), encoded by U5Y_RS14315 or U5Y_RS16865. MetaNetX MNXR69346.
- 2-dodecanoyl-sn-glycerol 3-phosphate + Water → laurate + Glycerol 3-phosphate + 2 proton in the cytosol. Lysophospholipase L2 (2-acylglycerophosphotidate, n-C12:0) (EC 3.1.1.5), encoded by U5Y_RS16865 or U5Y_RS14315. MetaNetX MNXR69347.
- 2-tetradecanoyl-sn-glycerol 3-phosphate + Water → Glycerol 3-phosphate + 2 proton + tetradecanoate (n-C14:0) in the cytosol. Lysophospholipase L2 (2-acylglycerophosphotidate, n-C14:0) (EC 3.1.1.5), encoded by U5Y_RS14315 or U5Y_RS16865. MetaNetX MNXR69348.
- 2-tetradec-7-enoyl-sn-glycerol 3-phosphate + Water → Glycerol 3-phosphate + 2 proton + tetradecenoate (n-C14:1) in the cytosol. Lysophospholipase L2 (2-acylglycerophosphotidate, n-C14:1) (EC 3.1.1.5), encoded by U5Y_RS14315 or U5Y_RS16865. MetaNetX MNXR69349.
- 2-hexadecanoyl-sn-glycerol 3-phosphate + Water → Glycerol 3-phosphate + 2 proton + Hexadecanoate (n-C16:0) in the cytosol. Lysophospholipase L2 (2-acylglycerophosphotidate, n-C16:0) (EC 3.1.1.5), encoded by U5Y_RS14315 or U5Y_RS16865. MetaNetX MNXR83224.
- 2-hexadec-9-enoyl-sn-glycerol 3-phosphate + Water → Glycerol 3-phosphate + 2 proton + Hexadecenoate (n-C16:1) in the cytosol. Lysophospholipase L2 (2-acylglycerophosphotidate, n-C16:1) (EC 3.1.1.5), encoded by U5Y_RS16865 or U5Y_RS14315. MetaNetX MNXR80385.
- 2-octadecanoyl-sn-glycerol 3-phosphate + Water → Glycerol 3-phosphate + 2 proton + octadecanoate (n-C18:0) in the cytosol. Lysophospholipase L2 (2-acylglycerophosphotidate, n-C18:0) (EC 3.1.1.5), encoded by U5Y_RS14315 or U5Y_RS16865. MetaNetX MNXR83225.
- 2-octadec-11-enoyl-sn-glycerol 3-phosphate + Water → Glycerol 3-phosphate + 2 proton + octadecenoate (n-C18:1) in the cytosol. Lysophospholipase L2 (2-acylglycerophosphotidate, n-C18:1) (EC 3.1.1.5), encoded by U5Y_RS16865 or U5Y_RS14315. MetaNetX MNXR69352.
- 2-Acyl-sn-glycero-3-phosphoethanolamine (n-C12:0) + Water → laurate + sn-Glycero-3-phosphoethanolamine + proton in the cytosol. Lysophospholipase L2 (2-acylglycerophosphoethanolamine, n-C12:0) (EC 3.1.1.5), encoded by U5Y_RS16865 or U5Y_RS14315. MetaNetX MNXR94217.
- 2-Acyl-sn-glycero-3-phosphoethanolamine (n-C14:0) + Water → sn-Glycero-3-phosphoethanolamine + proton + tetradecanoate (n-C14:0) in the cytosol. Lysophospholipase L2 (2-acylglycerophosphoethanolamine, n-C14:0) (EC 3.1.1.5), encoded by U5Y_RS16865 or U5Y_RS14315. MetaNetX MNXR3312.
- 2-Acyl-sn-glycero-3-phosphoethanolamine (n-C14:1) + Water → sn-Glycero-3-phosphoethanolamine + proton + tetradecenoate (n-C14:1) in the cytosol. Lysophospholipase L2 (2-acylglycerophosphoethanolamine, n-C14:1) (EC 3.1.1.5), encoded by U5Y_RS14315 or U5Y_RS16865. MetaNetX MNXR94218.
- 2-Acyl-sn-glycero-3-phosphoethanolamine (n-C16:0) + Water → sn-Glycero-3-phosphoethanolamine + proton + Hexadecanoate (n-C16:0) in the cytosol. Lysophospholipase L2 (2-acylglycerophosphoethanolamine, n-C16:0) (EC 3.1.1.5), encoded by U5Y_RS16865 or U5Y_RS14315. MetaNetX MNXR69370.
- 2-Acyl-sn-glycero-3-phosphoethanolamine (n-C16:1) + Water → sn-Glycero-3-phosphoethanolamine + proton + Hexadecenoate (n-C16:1) in the cytosol. Lysophospholipase L2 (2-acylglycerophosphoethanolamine, n-C16:1) (EC 3.1.1.5), encoded by U5Y_RS14315 or U5Y_RS16865. MetaNetX MNXR94219.
- 2-Acyl-sn-glycero-3-phosphoethanolamine (n-C18:0) + Water → sn-Glycero-3-phosphoethanolamine + proton + octadecanoate (n-C18:0) in the cytosol. Lysophospholipase L2 (2-acylglycerophosphoethanolamine, n-C18:0) (EC 3.1.1.5), encoded by U5Y_RS16865 or U5Y_RS14315. MetaNetX MNXR69371.
- 2-Acyl-sn-glycero-3-phosphoethanolamine (n-C18:1) + Water → sn-Glycero-3-phosphoethanolamine + proton + octadecenoate (n-C18:1) in the cytosol. Lysophospholipase L2 (2-acylglycerophosphoethanolamine, n-C18:1) (EC 3.1.1.5), encoded by U5Y_RS14315 or U5Y_RS16865. MetaNetX MNXR94220.
- 2-Acyl-sn-glycero-3-phosphoglycerol (n-C12:0) + Water → laurate + Glycerophosphoglycerol + proton in the cytosol. Lysophospholipase L2 (2-acylglycerophosphoglycerol, n-C12:0) (EC 3.1.1.5), encoded by U5Y_RS14315 or U5Y_RS16865. MetaNetX MNXR94221.
- 2-Acyl-sn-glycero-3-phosphoglycerol (n-C14:0) + Water → Glycerophosphoglycerol + proton + tetradecanoate (n-C14:0) in the cytosol. Lysophospholipase L2 (2-acylglycerophosphoglycerol, n-C14:0) (EC 3.1.1.5), encoded by U5Y_RS14315 or U5Y_RS16865. MetaNetX MNXR94222.
- 2-Acyl-sn-glycero-3-phosphoglycerol (n-C14:1) + Water → Glycerophosphoglycerol + proton + tetradecenoate (n-C14:1) in the cytosol. Lysophospholipase L2 (2-acylglycerophosphoglycerol, n-C14:1) (EC 3.1.1.5), encoded by U5Y_RS14315 or U5Y_RS16865. MetaNetX MNXR94223.
- 2-Acyl-sn-glycero-3-phosphoglycerol (n-C16:0) + Water → Glycerophosphoglycerol + proton + Hexadecanoate (n-C16:0) in the cytosol. Lysophospholipase L2 (2-acylglycerophosphoglycerol, n-C16:0) (EC 3.1.1.5), encoded by U5Y_RS14315 or U5Y_RS16865. MetaNetX MNXR94224.
- 2-Acyl-sn-glycero-3-phosphoglycerol (n-C16:1) + Water → Glycerophosphoglycerol + proton + Hexadecenoate (n-C16:1) in the cytosol. Lysophospholipase L2 (2-acylglycerophosphoglycerol, n-C16:1) (EC 3.1.1.5), encoded by U5Y_RS14315 or U5Y_RS16865. MetaNetX MNXR94225.
- 2-Acyl-sn-glycero-3-phosphoglycerol (n-C18:0) + Water → Glycerophosphoglycerol + proton + octadecanoate (n-C18:0) in the cytosol. Lysophospholipase L2 (2-acylglycerophosphoglycerol, n-C18:0) (EC 3.1.1.5), encoded by U5Y_RS16865 or U5Y_RS14315. MetaNetX MNXR94226.
- 2-Acyl-sn-glycero-3-phosphoglycerol (n-C18:1) + Water → Glycerophosphoglycerol + proton + octadecenoate (n-C18:1) in the cytosol. Lysophospholipase L2 (2-acylglycerophosphoglycerol, n-C18:1) (EC 3.1.1.5), encoded by U5Y_RS14315 or U5Y_RS16865. MetaNetX MNXR94227.

Subsystem: Glycerophospholipid metabolism